Starch and sucrose metabolism in Escherichia coli OR:K5:H- (strain ABU 83972)
Subsystem of Path2Models BMID000000142341, a genome-scale metabolic model of Escherichia coli OR:K5:H- (strain ABU 83972). It holds 33 reactions and 46 genes.
The model assigns no subsystems; reactions are grouped by the KEGG pathway of their KEGG reaction, so a group may be only a fragment of its pathway. Arrows are two-way because the pipeline did not curate directions.

1. alpha-D-Glucose 6-phosphate ketol-isomerase, EC 5.3.1.9
   beta-D-fructofuranose 6-phosphate(2-) <=> alpha-D-glucose 6-phosphate(2-)  (intracellular)
   Genes: ECABU_c45480 or MetaCyc_GI9N_4429_MONOMER

2. alpha-D-Glucose 1-phosphate 1,6-phosphomutase, EC 5.4.2.10, 5.4.2.2, 5.4.2.5, 5.4.2.6, 5.4.2.8
   alpha-D-glucose 6-phosphate(2-) <=> alpha-D-glucose 1-phosphate(2-)  (intracellular)
   Genes: ECABU_c07420 or MetaCyc_GI9N_722_MONOMER

3. UTP:alpha-D-glucose-1-phosphate uridylyltransferase, EC 2.7.7.9
   H(+) + diphosphate(3-) + UDP-D-glucose(2-) <=> H(+) + UTP (3-) + alpha-D-glucose 1-phosphate(2-)  (intracellular)
   Genes: ECABU_c15180 or ECABU_c23750 or MetaCyc_GI9N_2312_MONOMER or MetaCyc_GI9N_1484_MONOMER

4. UDP-glucose glucophosphohydrolase, EC 3.6.1.45, 3.6.1.8, 3.6.1.9
   H2O + UDP-D-glucose(2-) <=> 2 H(+) + UMP(2-) + alpha-D-glucose 1-phosphate(2-)  (intracellular)
   Genes: ECABU_c30520

5. ATP:alpha-D-glucose-1-phosphate adenylyltransferase, EC 2.7.7.27
   H(+) + ATP + alpha-D-glucose 1-phosphate(2-) <=> diphosphate(3-) + ADP-D-glucose  (intracellular)
   Genes: ECABU_c38590 or MetaCyc_GI9N_3753_MONOMER

6. ADP-glucose:1,4-alpha-D-glucan 4-alpha-D-glucosyltransferase, EC 2.4.1.21
   linear maltodextrin + ADP <=> ADP-D-glucose + linear maltodextrin  (intracellular)
   Genes: ECABU_c38580

7. 1,4-alpha-D-Glucan:1,4-alpha-D-glucan 6-alpha-D-(1,4-alpha-D-glucano)-transferase, EC 2.4.1.18
   linear maltodextrin <=> starch  (intracellular)
   Genes: ECABU_c38610

8. 1,4-alpha-D-Glucan glucanohydrolase, EC 3.2.1.1
   starch <=> starch + H2O  (intracellular)
   Genes: ECABU_c21870 or ECABU_c40140

9. 1,4-alpha-D-Glucan:orthophosphate alpha-D-glucosyltransferase, EC 2.4.1.1
   linear maltodextrin + alpha-D-glucose 1-phosphate(2-) <=> starch + phosphate  (intracellular)
   Genes: ECABU_c38380 or ECABU_c38570

10. R09995
   alpha,alpha-trehalose <=> starch  (intracellular)
   Genes: ECABU_c38600

11. 1,4-alpha-D-Glucan:1,4-alpha-D-glucan 4-alpha-D-glycosyltransferase, EC 2.4.1.25
   maltose <=> D-glucopyranose + linear maltodextrin  (intracellular)
   Genes: ECABU_c38370 or ECABU_c04810

12. alpha,alpha-trehalose glucohydrolase, EC 3.2.1.28
   alpha,alpha-trehalose + H2O <=> 2 D-glucopyranose  (intracellular)
   Genes: ECABU_c14680 or ECABU_c39580

13. alpha,alpha-Trehalose-6-phosphate phosphoglucohydrolase, EC 3.2.1.122, 3.2.1.93
   H2O + alpha,alpha-trehalose 6-phosphate(2-) <=> D-glucopyranose + beta-D-glucose 6-phosphate(2-)  (intracellular)
   Genes: ECABU_c48050

14. beta-D-Glucose 1-phosphate 1,6-phosphomutase, EC 5.4.2.6
   beta-D-glucose 1-phosphate(2-) <=> beta-D-glucose 6-phosphate(2-)  (intracellular)
   Genes: ECABU_c16000 or MetaCyc_GI9N_1566_MONOMER

15. sucrose:phosphate alpha-D-glucosyltransferase, EC 2.4.1.7
   sucrose + phosphate <=> beta-D-fructofuranose + alpha-D-glucose 1-phosphate(2-)  (intracellular)
   Genes: ECABU_c15920

16. ATP:D-fructose 6-phosphotransferase, EC 2.7.1.1, 2.7.1.4
   H(+) + ADP + beta-D-fructofuranose 6-phosphate(2-) <=> beta-D-fructofuranose + ATP  (intracellular)
   Genes: ECABU_c04720 or ECABU_c41160

17. sucrose alpha-glucohydrolase, EC 3.2.1.20, 3.2.1.21, 3.2.1.22, 3.2.1.26, 3.2.1.48
   sucrose + H2O <=> beta-D-fructofuranose + alpha-D-glucose  (intracellular)
   Genes: ECABU_c04810

18. ATP:alpha-D-glucose 6-phosphotransferase, EC 2.7.1.1, 2.7.1.2
   H(+) + alpha-D-glucose 6-phosphate(2-) + ADP <=> ATP + alpha-D-glucose  (intracellular)
   Genes: ECABU_c27080

19. D-Glucoside glucohydrolase, EC 3.2.1.21
   H2O + D-glucoside <=> a primary alcohol + alpha-D-glucose  (intracellular)
   Genes: ECABU_c24620

20. beta-D-glucuronoside glucuronosohydrolase, EC 3.2.1.31
   acceptor beta-D-glucuronoside + H2O <=> D-glucopyranuronate + a primary alcohol  (intracellular)
   Genes: ECABU_c18690

21. maltose glucohydrolase, EC 3.2.1.20
   maltose + H2O <=> 2 alpha-D-glucose  (intracellular)
   Genes: ECABU_c04810 or ECABU_c38370

22. alpha-D-Glucose 6-phosphate phosphohydrolase, EC 3.1.3.9
   H2O + alpha-D-glucose 6-phosphate(2-) <=> phosphate + alpha-D-glucose  (intracellular)
   Genes: ECABU_c27080

23. D-Glucose-1-phosphate:D-glucose-1-phosphate 6-phosphotransferase, EC 2.7.1.41
   alpha-D-glucose 1,6-bisphosphate(4-) + alpha-D-glucose <=> 2 alpha-D-glucose 1-phosphate(2-)  (intracellular)
   Genes: ECABU_c10290

24. UDPglucose:D-glucose-6-phosphate 1-alpha-D-glucosyltransferase, EC 2.4.1.15
   H(+) + UDP + alpha,alpha-trehalose 6-phosphate(2-) <=> alpha-D-glucose 6-phosphate(2-) + UDP-D-glucose(2-)  (intracellular)
   Genes: ECABU_c21540 or MetaCyc_GI9N_2101_MONOMER

25. UDP-glucose:NAD+ 6-oxidoreductase, EC 1.1.1.22
   H2O + UDP-D-glucose(2-) + 2 NAD(+) <=> 3 H(+) + 2 NADH(2-) + UDP-alpha-D-glucuronate(3-)  (intracellular)
   Genes: ECABU_c23560 or MetaCyc_GI9N_2294_MONOMER or MetaCyc_GI9N_3258_MONOMER

26. UDP-glucose:glycogen 4-alpha-D-glucosyltransferase, EC 2.4.1.12
   UDP + Cellulose <=> UDP-D-glucose(2-) + Cellulose  (intracellular)
   Genes: ECABU_c39720

27. 1,4-beta-D-Glucan glucohydrolase, EC 3.2.1.21
   H2O + Cellulose <=> beta-D-glucose + Cellulose  (intracellular)
   Genes: ECABU_c24620

28. cellobiose glucohydrolase, EC 3.2.1.21
   H2O + cellobiose <=> 2 beta-D-glucose  (intracellular)
   Genes: ECABU_c24620

29. 1,4-(1,3;1,4)-beta-D-Glucan 4-glucanohydrolase, EC 3.2.1.4, 3.2.1.91
   H2O + Cellulose <=> cellobiose + Cellulose  (intracellular)
   Genes: ECABU_c39700

30. Pectin pectylhydrolase, EC 3.1.1.11
   H2O + a pectin <=> methanol + Pectate  (intracellular)
   Genes: ECABU_c08130

31. Trehalose-6-phosphate phosphohydrolase, EC 3.1.3.12
   H2O + alpha,alpha-trehalose 6-phosphate(2-) <=> alpha,alpha-trehalose + phosphate  (intracellular)
   Genes: ECABU_c21550 or MetaCyc_GI9N_2102_MONOMER

32. R02780, EC 2.7.1.69
   2 H(+) + alpha,alpha-trehalose 6-phosphate(2-) + Protein histidine <=> alpha,alpha-trehalose + Protein N(pi)-phospho-L-histidine  (intracellular)
   Genes: ECABU_c27380 or ECABU_c48060

33. Protein-N(pai)-phosphohistidine:sugar N(pai)-phosphotransferase, EC 2.7.1.69
   2 H(+) + maltose 6'-phosphate(2-) + Protein histidine <=> maltose + Protein N(pi)-phospho-L-histidine  (intracellular)
   Genes: ECABU_c18730 or ECABU_c27380 or ECABU_c31110

Genes: ECABU_c45480, MetaCyc_GI9N_4429_MONOMER, ECABU_c07420, MetaCyc_GI9N_722_MONOMER, ECABU_c27080, ECABU_c18690, ECABU_c15180, ECABU_c23750, MetaCyc_GI9N_2312_MONOMER, MetaCyc_GI9N_1484_MONOMER, ECABU_c23560, MetaCyc_GI9N_2294_MONOMER, MetaCyc_GI9N_3258_MONOMER, ECABU_c08130, ECABU_c04720, ECABU_c41160, ECABU_c30520, ECABU_c24620, ECABU_c04810, ECABU_c39700, ECABU_c39720, ECABU_c21540, MetaCyc_GI9N_2101_MONOMER, ECABU_c38590, MetaCyc_GI9N_3753_MONOMER, ECABU_c38610, ECABU_c21550, MetaCyc_GI9N_2102_MONOMER, ECABU_c14680, ECABU_c39580, ECABU_c48050, ECABU_c16000, MetaCyc_GI9N_1566_MONOMER, ECABU_c21870, ECABU_c40140, ECABU_c38370, ECABU_c38380, ECABU_c38570, ECABU_c38580, ECABU_c15920, ECABU_c27380, ECABU_c48060, ECABU_c18730, ECABU_c31110, ECABU_c38600, ECABU_c10290